Serratia_liquefaciens_S45_bc45_testmultiplegenomes (TheMEMOLab/SalmonMicrobialGenomeAtlas_SMGA): Tryptophan metabolism
Organism: Serratia liquefaciens
14 reactions and 13 genes.

reaction | equation | compartment | EC | gene rule | PMID
3-Hydroxyanthranilate 3, 4-Dioxygenase | 3-hydroxyanthranilate + O2 => cis,cis-2-amino-3-(3-oxoprop-1-enyl)but-2-enedioate + H+ | cytosol | 1.13.11.6 | Serratia_liquefaciens_S45_bc45__testmultiplegenomes.RAST.CDS.685 | -
5-Hydroxy-L-Tryptophan Decarboxy-Lyase | 5-hydroxy-L-tryptophan + H+ => CO2 + Serotonin | cytosol | 4.1.1.28 | Serratia_liquefaciens_S45_bc45__testmultiplegenomes.RAST.CDS.3963 | -
5-Hydroxykynurenamine Decarboxy-Lyase | 5-hydroxykynurenine + H+ => 5-Hydroxykynurenamine + CO2 | cytosol | 4.1.1.28 | Serratia_liquefaciens_S45_bc45__testmultiplegenomes.RAST.CDS.3963 | -
Acetyl Coenzyme A C-Acetyltransferase | 2 Acetyl-CoA <=> Acetoacetyl-CoA + CoA | cytosol | 2.3.1.9 | (Serratia_liquefaciens_S45_bc45__testmultiplegenomes.RAST.CDS.701 or Serratia_liquefaciens_S45_bc45__testmultiplegenomes.RAST.CDS.5356) or (Serratia_liquefaciens_S45_bc45__testmultiplegenomes.RAST.CDS.3482 or Serratia_liquefaciens_S45_bc45__testmultiplegenomes.RAST.CDS.1648 or Serratia_liquefaciens_S45_bc45__testmultiplegenomes.RAST.CDS.701) | -
anthranilate synthase | chorismate + L-glutamine => anthranilate + L-glutamate + H+ + Pyruvate | cytosol | 4.1.3.27 | Serratia_liquefaciens_S45_bc45__testmultiplegenomes.RAST.CDS.4355 and Serratia_liquefaciens_S45_bc45__testmultiplegenomes.RAST.CDS.4354 | -
anthranilate phosphoribosyltransferase | anthranilate + 5-Phospho-alpha-D-ribose 1-diphosphate => Diphosphate + N-(5-Phospho-D-ribosyl)anthranilate | cytosol | 2.4.2.18 | Serratia_liquefaciens_S45_bc45__testmultiplegenomes.RAST.CDS.4353 | -
phosphoribosylanthranilate isomerase | N-(5-Phospho-D-ribosyl)anthranilate <=> 1-(2-Carboxyphenylamino)-1-deoxy-D-ribulose 5-phosphate | cytosol | 5.3.1.24 | Serratia_liquefaciens_S45_bc45__testmultiplegenomes.RAST.CDS.4352 | -
indole-3-glycerol-phosphate synthase | 1-(2-Carboxyphenylamino)-1-deoxy-D-ribulose 5-phosphate + H+ => C-(3-Indolyl)-glycerol 3-phosphate + CO2 + H2O | cytosol | 4.1.1.48 | Serratia_liquefaciens_S45_bc45__testmultiplegenomes.RAST.CDS.4352 | -
tryptophan synthase (indoleglycerol phosphate) | C-(3-Indolyl)-glycerol 3-phosphate + L-serine => Glyceraldehyde 3-phosphate + H2O + L-tryptophan | cytosol | 4.2.1.20 | Serratia_liquefaciens_S45_bc45__testmultiplegenomes.RAST.CDS.4351 and Serratia_liquefaciens_S45_bc45__testmultiplegenomes.RAST.CDS.4350 | -
(1S,2R)-1-C-(indol-3-yl)glycerol 3-phosphate | C-(3-Indolyl)-glycerol 3-phosphate <=> Glyceraldehyde 3-phosphate + Indole | cytosol | - | Serratia_liquefaciens_S45_bc45__testmultiplegenomes.RAST.CDS.4350 and Serratia_liquefaciens_S45_bc45__testmultiplegenomes.RAST.CDS.4351 | -
tryptophan synthase (indole) | Indole + L-serine => H2O + L-tryptophan | cytosol | 4.2.1.122, 4.2.1.20 | Serratia_liquefaciens_S45_bc45__testmultiplegenomes.RAST.CDS.4351 and Serratia_liquefaciens_S45_bc45__testmultiplegenomes.RAST.CDS.4350 | -
L-Tryptophan Decarboxy-Lyase | H+ + L-tryptophan => CO2 + Tryptamine | cytosol | 4.1.1.28 | Serratia_liquefaciens_S45_bc45__testmultiplegenomes.RAST.CDS.3963 | -
L-Tryptophan:Oxygen 2, 3-Oxidoreductase (Decyclizing) | O2 + L-tryptophan => N-formyl-L-kynurenine | cytosol | 1.13.11.11, 1.13.11.52 | Serratia_liquefaciens_S45_bc45__testmultiplegenomes.RAST.CDS.3995 | -
anthranilate synthase 2 | chorismate + Ammonium => anthranilate + H2O + H+ + Pyruvate | cytosol | 4.1.3.27 | Serratia_liquefaciens_S45_bc45__testmultiplegenomes.RAST.CDS.4355 and Serratia_liquefaciens_S45_bc45__testmultiplegenomes.RAST.CDS.4354 | -

Genes: Serratia_liquefaciens_S45_bc45__testmultiplegenomes.RAST.CDS.685, Serratia_liquefaciens_S45_bc45__testmultiplegenomes.RAST.CDS.3963, Serratia_liquefaciens_S45_bc45__testmultiplegenomes.RAST.CDS.701, Serratia_liquefaciens_S45_bc45__testmultiplegenomes.RAST.CDS.5356, Serratia_liquefaciens_S45_bc45__testmultiplegenomes.RAST.CDS.3482, Serratia_liquefaciens_S45_bc45__testmultiplegenomes.RAST.CDS.1648, Serratia_liquefaciens_S45_bc45__testmultiplegenomes.RAST.CDS.4353, Serratia_liquefaciens_S45_bc45__testmultiplegenomes.RAST.CDS.4355, Serratia_liquefaciens_S45_bc45__testmultiplegenomes.RAST.CDS.4354, Serratia_liquefaciens_S45_bc45__testmultiplegenomes.RAST.CDS.4352, Serratia_liquefaciens_S45_bc45__testmultiplegenomes.RAST.CDS.3995, Serratia_liquefaciens_S45_bc45__testmultiplegenomes.RAST.CDS.4351, Serratia_liquefaciens_S45_bc45__testmultiplegenomes.RAST.CDS.4350